Oscillatoria-nigro-viridis (paromita98/RECONSTRUCTION-OF-GENOME-SCALE-METABOLIC-MODEL): folate transformations II
Organism: an organism or community that the file does not name
13 reactions and 3 genes.

1. 5-Methyltetrahydrofolate:L-homocysteine S-methyltransferase, EC 2.1.1.13
   Homocysteine + 5-Methyltetrahydrofolate → L-Methionine + Tetrahydrofolate  (cytosol)
   Genes: NC_019729_1_310963_307292
   KEGG R00946; MetaNetX MNXR101481

2. 5,6,7,8-Tetrahydrofolate:NAD+ oxidoreductase, EC 1.5.1.3, 1.5.1.4
   NAD + Tetrahydrofolate ⇌ H+ + NADH + Dihydrofolate  (cytosol)
   KEGG R00936; MetaNetX MNXR97402

3. 5,6,7,8-Tetrahydrofolate:NADP+ oxidoreductase, EC 1.5.1.3, 1.5.1.4
   NADP + Tetrahydrofolate ⇌ H+ + NADPH + Dihydrofolate  (cytosol)
   KEGG R00939; MetaNetX MNXR97401

4. Dihydrofolate:NAD+ oxidoreductase, EC 1.5.1.3, 1.5.1.4
   NAD + Dihydrofolate ⇌ H+ + NADH + Folate  (cytosol)
   KEGG R02235; MetaNetX MNXR97399

5. Dihydrofolate:NADP+ oxidoreductase, EC 1.5.1.3, 1.5.1.4
   H+ + NADPH + Folate → NADP + Dihydrofolate  (cytosol)
   KEGG R02236; MetaNetX MNXR97400

6. 5,6,7,8-tetrahydrofolate:NADP+ oxidoreductase, EC 1.5.1.3, 1.5.1.4
   2 H+ + 2 NADPH + Folate → 2 NADP + Tetrahydrofolate  (cytosol)
   KEGG R00940; MetaNetX MNXR104810

7. Formate:tetrahydrofolate ligase (ADP-forming), EC 6.3.4.3
   ATP + Formate + Tetrahydrofolate → Phosphate + ADP + 10-Formyltetrahydrofolate  (cytosol)
   KEGG R00943; MetaNetX MNXR99672

8. 5,10-Methenyltetrahydrofolate 5-hydrolase(decyclizing), EC 3.5.4.9
   H2O + 5-10-Methenyltetrahydrofolate ⇌ H+ + 10-Formyltetrahydrofolate  (cytosol)
   Genes: NC_019729_1_6336132_6336974
   KEGG R01655; MetaNetX MNXR101748

9. 5,10-Methylenetetrahydrofolate:glycine hydroxymethyltransferase, EC 2.1.2.1
   H2O + Glycine + 5-10-Methylenetetrahydrofolate ⇌ L-Serine + Tetrahydrofolate  (cytosol)
   Genes: NC_019729_1_2771747_2773027
   KEGG R00945; MetaNetX MNXR100142

10. 5,10-methylenetetrahydromethanopterin:glycine hydroxymethyltransferase, EC 2.1.2.1
   L-Serine + H4MPT → H2O + Glycine + 5,10-Methylenetetrahydromethanopterin  (cytosol)
   Genes: NC_019729_1_2771747_2773027 Closed in the default model.

11. 5,6,7,8-Tetrahydrofolate:NAD+ oxidoreductase, EC 1.5.1.3, 1.5.1.4
   2 H+ + 2 NADH + Folate → 2 NAD + Tetrahydrofolate  (cytosol)
   KEGG R00937; MetaNetX MNXR104809

12. 5,10-methylenetetrahydrofolate:NADP+ oxidoreductase, EC 1.5.1.5
   NADP + 5-10-Methylenetetrahydrofolate ⇌ NADPH + 5-10-Methenyltetrahydrofolate  (cytosol)
   Genes: NC_019729_1_6336132_6336974
   KEGG R01220; MetaNetX MNXR101749

13. 5-methyltetrahydropteroyltri-L-glutamate:L-selenohomocysteine Se-methyltransferase, EC 2.1.1.13
   5-Methyltetrahydropteroyltri-L-glutamate + Selenohomocysteine ⇌ Tetrahydropteroyltri-L-glutamate + Selenomethionine  (cytosol)
   Genes: NC_019729_1_310963_307292

Genes: NC_019729_1_2771747_2773027, NC_019729_1_310963_307292, NC_019729_1_6336132_6336974